Cardiolipin Biosynthesis CL(16:0/22:5(7Z,10Z,13Z,16Z,19Z)/22:5(7Z,10Z,13Z,16Z,19Z)/18:1(9Z)) (SMP0092911, PW093932)

Organism: Rattus norvegicus
Category: Metabolite Pathway / Metabolic

Reactions:
1. NADH + Dihydroxyacetone phosphate + Hydrogen Ion => NAD + Glycerol 3-phosphate; catalyst: Glycerol-3-phosphate dehydrogenase [NAD(+)], cytoplasmic (Gpd1l)
2. Palmityl-CoA + Glycerol 3-phosphate => Coenzyme A + LPA(16:0/0:0); catalyst: Glycerol-3-phosphate acyltransferase 2, mitochondrial (Gpat2)
3. Clupanodonoyl-CoA + LPA(16:0/0:0) => Coenzyme A + PA(16:0/22:5(7Z,10Z,13Z,16Z,19Z)); catalyst: 1-acylglycerol-3-phosphate O-acyltransferase 1
4. Transport: PA(16:0/22:5(7Z,10Z,13Z,16Z,19Z)) [Mitochondrial Outer Membrane] => PA(16:0/22:5(7Z,10Z,13Z,16Z,19Z)) [Mitochondrial Inner Membrane]
5. PA(16:0/22:5(7Z,10Z,13Z,16Z,19Z)) + Cytidine triphosphate => CDP-DG(16:0/22:5(7Z,10Z,13Z,16Z,19Z)) + Pyrophosphate; catalyst: Phosphatidate cytidylyltransferase (Cds2); EC 2.7.7.41
6. CDP-DG(16:0/22:5(7Z,10Z,13Z,16Z,19Z)) + Glycerol 3-phosphate => Cytidine monophosphate + PGP(16:0/22:5(7Z,10Z,13Z,16Z,19Z)); catalyst: CDP-diacylglycerol--glycerol-3-phosphate 3-phosphatidyltransferase (Pgs1); EC 2.7.8.5
7. Water + PGP(16:0/22:5(7Z,10Z,13Z,16Z,19Z)) => PG(16:0/22:5(7Z,10Z,13Z,16Z,19Z)) + Phosphate; catalyst: Phosphatidylglycerophosphatase and protein-tyrosine phosphatase 1 (Ptpmt1)
8. CDP-DG(22:5(7Z,10Z,13Z,16Z,19Z)/18:1(9Z)) + PG(16:0/22:5(7Z,10Z,13Z,16Z,19Z)) => Cytidine monophosphate + CL(16:0/22:5(7Z,10Z,13Z,16Z,19Z)/22:5(7Z,10Z,13Z,16Z,19Z)/18:1(9Z)); catalyst: Cardiolipin synthase (CMP-forming) (Crls1)

Linked pathways:
Glycolysis via Dihydroxyacetone phosphate

Proteins:
Phosphatidate cytidylyltransferase (Cds2, G3V8W2); Phosphatidylglycerophosphatase and protein-tyrosine phosphatase 1 (Ptpmt1, G3V7B6); CDP-diacylglycerol--glycerol-3-phosphate 3-phosphatidyltransferase (Pgs1, D4A5W8); Cardiolipin synthase (CMP-forming) (Crls1, Q5U2V5); Glycerol-3-phosphate dehydrogenase [NAD(+)] (Gpd1l, D3ZAP9); Glycerol-3-phosphate acyltransferase 2, mitochondrial (Gpat2, D3ZI76); 1-acylglycerol-3-phosphate O-acyltransferase 1

Metabolites:
CDP-DG(16:0/22:5(7Z,10Z,13Z,16Z,19Z)); CDP-DG(22:5(7Z,10Z,13Z,16Z,19Z)/18:1(9Z)); CL(16:0/22:5(7Z,10Z,13Z,16Z,19Z)/22:5(7Z,10Z,13Z,16Z,19Z)/18:1(9Z)); Clupanodonoyl-CoA; Coenzyme A; Cytidine monophosphate; Cytidine triphosphate; Dihydroxyacetone phosphate; Glycerol 3-phosphate; Hydrogen Ion; LPA(16:0/0:0); NAD; NADH; PA(16:0/22:5(7Z,10Z,13Z,16Z,19Z)); PG(16:0/22:5(7Z,10Z,13Z,16Z,19Z)); PGP(16:0/22:5(7Z,10Z,13Z,16Z,19Z)); Palmityl-CoA; Phosphate; Pyrophosphate; Water

Description:
Cardiolipin (CL) is an important component of the inner mitochondrial membrane where it constitutes about 20% of the total lipid composition. It is essential for the optimal function of numerous enzymes that are involved in mitochondrial energy metabolism (Wikipedia). Cardiolipin biosynthesis occurs mainly in the mitochondria, but there also exists an alternative synthesis route for CDP-diacylglycerol that takes place in the endoplasmic reticulum. This second route may supplement this pathway. All membrane-localized enzymes are coloured dark green in the image. First, dihydroxyacetone phosphate (or glycerone phosphate) from glycolysis is used by the cytosolic enzyme glycerol-3-phosphate dehydrogenase [NAD(+)] to synthesize sn-glycerol 3-phosphate. Second, the mitochondrial outer membrane enzyme glycerol-3-phosphate acyltransferase esterifies an acyl-group to the sn-1 position of sn-glycerol 3-phosphate to form 1-acyl-sn-glycerol 3-phosphate (lysophosphatidic acid or LPA). Third, the enzyme 1-acyl-sn-glycerol-3-phosphate acyltransferase converts LPA into phosphatidic acid (PA or 1,2-diacyl-sn-glycerol 3-phosphate) by esterifying an acyl-group to the sn-2 position of the glycerol backbone. PA is then transferred to the inner mitochondrial membrane to continue cardiolipin synthesis. Fourth, magnesium-dependent phosphatidate cytidylyltransferase catalyzes the conversion of PA into CDP-diacylglycerol. Fifth, CDP-diacylglycerol--glycerol-3-phosphate 3-phosphatidyltransferase synthesizes phosphatidylglycerophosphate (PGP). Sixth, phosphatidylglycerophosphatase and protein-tyrosine phosphatase dephosphorylates PGP to form phosphatidylglycerol (PG). Last, cardiolipin synthase catalyzes the synthesis of cardiolipin by transferring a phosphatidyl group from a second CDP-diacylglycerol to PG. It requires a divalent metal cation cofactor.

References:
PMID 15057822, PMID 22673903, PMID 15489334, PMID 15632090